Tyrosine, Tryptophan, and Phenylalanine Metabolism in Fusobacterium perfoetens ATCC 29250
Subsystem of EMBL GEMs Fusobacterium perfoetens ATCC 29250, a genome-scale metabolic model of Fusobacterium perfoetens ATCC 29250. It holds 10 reactions and 11 genes.
The model file names no subsystems; reactions are grouped by the subsystem or pathway that their identifiers have in BiGG, VMH, KEGG or MetaCyc, so a group may be only a fragment of its pathway.

reaction | equation | compartment | EC | gene rule | PMID
DDPA: 3-deoxy-D-arabino-heptulosonate 7-phosphate synthetase | D-Erythrose 4-phosphate + H2O + Phosphoenolpyruvate => 2-Dehydro-3-deoxy-D-arabino-heptonate 7-phosphate + Phosphate | cytosol | 2.5.1.54 | aroF | -
DHQS: 3-dehydroquinate synthase | 2-Dehydro-3-deoxy-D-arabino-heptonate 7-phosphate => 3-Dehydroquinate + Phosphate | cytosol | 4.2.3.4 | T364_RS0107140 or aroB | -
DHQTi: 3-dehydroquinate dehydratase, irreversible | 3-Dehydroquinate => 3-Dehydroshikimate + H2O | cytosol | 4.2.1.10 | aroQ | -
SHK3Dr: Shikimate dehydrogenase | 3-Dehydroshikimate + H+ + NADPH <=> NADP+ + Shikimate | cytosol | 1.1.1.282 | aroE | -
SHKK: Shikimate kinase | ATP + Shikimate => ADP + H+ + Shikimate 5-phosphate | cytosol | 2.7.1.71 | T364_RS0107140 | -
PSCVT: 3-phosphoshikimate 1-carboxyvinyltransferase | Phosphoenolpyruvate + Shikimate 5-phosphate <=> 5-O-(1-Carboxyvinyl)-3-phosphoshikimate + Phosphate | cytosol | 2.5.1.19 | aroA or aroA | -
CHORS: Chorismate synthase | 5-O-(1-Carboxyvinyl)-3-phosphoshikimate => Chorismate + Phosphate | cytosol | 4.2.3.5 | aroC | -
CHORM: Chorismate mutase | Chorismate => Prephenate | cytosol | 5.4.99.5 | aroF or T364_RS0105130 or WP_081775681.1 | -
PPNDH: Prephenate dehydratase | H+ + Prephenate => CO2 + H2O + Phenylpyruvate | cytosol | 4.2.1.91 | T364_RS0105130 | -
PHETA1: Phenylalanine transaminase | 2-Oxoglutarate + L-Phenylalanine <=> L-Glutamate + Phenylpyruvate | cytosol | 2.6.1.9 | T364_RS0104305 or T364_RS10790 | -